# Cardiolipin Biosynthesis CL(22:5(7Z,10Z,13Z,16Z,19Z)/16:0/22:5(4Z,7Z,10Z,13Z,16Z)/22:5(7Z,10Z,13Z,16Z,19Z)) (SMP0234166)

Organism: Homo sapiens
Category: Metabolite Pathway / Metabolic

## Summary
Cardiolipin (CL) is an important component of the inner mitochondrial membrane where it constitutes about 20% of the total lipid composition. It is essential for the optimal function of numerous enzymes that are involved in mitochondrial energy metabolism (Wikipedia). Cardiolipin biosynthesis occurs mainly in the mitochondria, but there also exists an alternative synthesis route for CDP-diacylglycerol that takes place in the endoplasmic reticulum. This second route may supplement this pathway. All membrane-localized enzymes are coloured dark green in the image. First, dihydroxyacetone phosphate (or glycerone phosphate) from glycolysis is used by the cytosolic enzyme glycerol-3-phosphate dehydrogenase [NAD(+)] to synthesize sn-glycerol 3-phosphate. Second, the mitochondrial outer membrane enzyme glycerol-3-phosphate acyltransferase esterifies an acyl-group to the sn-1 position of sn-glycerol 3-phosphate to form 1-acyl-sn-glycerol 3-phosphate (lysophosphatidic acid or LPA). Third, the enzyme 1-acyl-sn-glycerol-3-phosphate acyltransferase converts LPA into phosphatidic acid (PA or 1,2-diacyl-sn-glycerol 3-phosphate) by esterifying an acyl-group to the sn-2 position of the glycerol backbone. PA is then transferred to the inner mitochondrial membrane to continue cardiolipin synthesis. Fourth, magnesium-dependent phosphatidate cytidylyltransferase catalyzes the conversion of PA into CDP-diacylglycerol. Fifth, CDP-diacylglycerol--glycerol-3-phosphate 3-phosphatidyltransferase synthesizes phosphatidylglycerophosphate (PGP). Sixth, phosphatidylglycerophosphatase and protein-tyrosine phosphatase dephosphorylates PGP to form phosphatidylglycerol (PG). Last, cardiolipin synthase catalyzes the synthesis of cardiolipin by transferring a phosphatidyl group from a second CDP-diacylglycerol to PG. It requires a divalent metal cation cofactor.

## Reactions among these elements
1. Cytidine triphosphate + PA(22:5(7Z,10Z,13Z,16Z,19Z)/16:0) => Pyrophosphate + CDP-DG(22:5(7Z,10Z,13Z,16Z,19Z)/16:0); enzyme: Phosphatidate cytidylyltransferase 2 (CDS2)
2. Dihydroxyacetone phosphate + NADH => Glycerol 3-phosphate + NAD; enzyme: Glycerol-3-phosphate dehydrogenase [NAD(+)], cytoplasmic (GPD1)
3. CDP-DG(22:5(7Z,10Z,13Z,16Z,19Z)/16:0) + Glycerol 3-phosphate => PGP(22:5(7Z,10Z,13Z,16Z,19Z)/16:0) + Cytidine monophosphate; enzyme: CDP-diacylglycerol--glycerol-3-phosphate 3-phosphatidyltransferase, mitochondrial (PGS1)
4. Clupanodonoyl-CoA + Glycerol 3-phosphate => Coenzyme A + LysoPA(22:5(7Z,10Z,13Z,16Z,19Z)/0:0); enzyme: Glycerol-3-phosphate acyltransferase (GPAM)

## Proteins
Glycerol-3-phosphate dehydrogenase [NAD(+)], cytoplasmic (GPD1, P21695); 1-Acyl-sn-glycerol-3-phosphate acyltransferase epsilon (AGPAT5, Q9NUQ2); Phosphatidate cytidylyltransferase 2 (CDS2, O95674); CDP-diacylglycerol--glycerol-3-phosphate 3-phosphatidyltransferase, mitochondrial (PGS1, Q32NB8); Phosphatidylglycerophosphatase and protein-tyrosine phosphatase 1 (PTPMT1, Q8WUK0); Cardiolipin synthase (CRLS1, Q9UJA2); Glycerol-3-phosphate acyltransferase

## Genes in the diagram
GPAM

## Metabolites
CDP-DG(22:5(4Z,7Z,10Z,13Z,16Z)/22:5(7Z,10Z,13Z,16Z,19Z)); CDP-DG(22:5(7Z,10Z,13Z,16Z,19Z)/16:0); Clupanodonoyl-CoA; Coenzyme A; Cytidine monophosphate; Cytidine triphosphate; Dihydroxyacetone phosphate; Glycerol 3-phosphate; Hydrogen Ion; LysoPA(22:5(7Z,10Z,13Z,16Z,19Z)/0:0); NAD; NADH; PA(22:5(7Z,10Z,13Z,16Z,19Z)/16:0); PG(16:0/16:0); PGP(22:5(7Z,10Z,13Z,16Z,19Z)/16:0); Phosphate; Pyrophosphate; Water

## References
PMID 16678169, PMID 21173190, PMID 22409430, PMID 18238778, PMID 24549054, PMID 7772607, PMID 14702039, PMID 17974005